A KEGG organism pathway
Organism: Candidatus Xianfuyuplasma coldseepsis (Prokaryotes > Bacteria > Mycoplasmatota > Xianfuyuplasma)
Genes are placed on KEGG's reference pathway by orthology. The organism may not use every step.

Reaction sequence 1:
1) Tetrahydrofolate => 5,10-Methylenetetrahydrofolate. 5,10-Methylenetetrahydrofolate + Glycine + H2O <=> Tetrahydrofolate + L-Serine (R00945, EC 2.1.2.1). Catalysed by glycine hydroxymethyltransferase: G4Z02_03835.
2) 5,10-Methylenetetrahydrofolate <=> 5,10-Methenyltetrahydrofolate. 5,10-Methylenetetrahydrofolate + NADP+ <=> 5,10-Methenyltetrahydrofolate + NADPH (R01220, EC 1.5.1.5). Catalysed by methylenetetrahydrofolate dehydrogenase (NADP+) / methenyltetrahydrofolate cyclohydrolase: folD (G4Z02_03865).
3) 5,10-Methenyltetrahydrofolate <=> 10-Formyltetrahydrofolate. 5,10-Methenyltetrahydrofolate + H2O <=> 10-Formyltetrahydrofolate + H+ (R01655, EC 3.5.4.9). Catalysed by methylenetetrahydrofolate dehydrogenase (NADP+) / methenyltetrahydrofolate cyclohydrolase: folD.
4) 10-Formyltetrahydrofolate => Tetrahydrofolate. Tetrahydrofolate + Formate + ATP <=> ADP + Orthophosphate + 10-Formyltetrahydrofolate (R00943, EC 6.3.4.3). Catalysed by formate--tetrahydrofolate ligase: G4Z02_03890.

Reaction sequence 2 (genes listed for only part of it):
1) Malonyl-[acyl-carrier protein] => Malonyl-[acp] methyl ester. Reaction R09543. No gene is listed for this step.
2) Malonyl-[acp] methyl ester => 3-Ketoglutaryl-[acp] methyl ester. Malonyl-[acp] methyl ester + Malonyl-[acyl-carrier protein] <=> 3-Ketoglutaryl-[acp] methyl ester + CO2 + Acyl-carrier protein (R10115, EC 2.3.1.179). Catalysed by 3-oxoacyl-[acyl-carrier-protein] synthase II: fabF (G4Z02_06610).
3) 3-Ketoglutaryl-[acp] methyl ester => 3-Hydroxyglutaryl-[acp] methyl ester. 3-Ketoglutaryl-[acp] methyl ester + NADPH + H+ <=> 3-Hydroxyglutaryl-[acp] methyl ester + NADP+ (R10116, EC 1.1.1.100). Catalysed by 3-oxoacyl-[acyl-carrier protein] reductase: fabG (G4Z02_06605), G4Z02_09575.
4) 3-Hydroxyglutaryl-[acp] methyl ester => Enoylglutaryl-[acp] methyl ester. 3-Hydroxyglutaryl-[acp] methyl ester <=> Enoylglutaryl-[acp] methyl ester + H2O (R10117, EC 4.2.1.59). Catalysed by 3-hydroxyacyl-[acyl-carrier-protein] dehydratase: fabZ (G4Z02_06615).
5) Enoylglutaryl-[acp] methyl ester => Glutaryl-[acp] methyl ester. Reaction R10118. No gene is listed for this step.
6) Glutaryl-[acp] methyl ester => 3-Ketopimeloyl-[acp] methyl ester. Glutaryl-[acp] methyl ester + Malonyl-[acyl-carrier protein] <=> 3-Ketopimeloyl-[acp] methyl ester + CO2 + Acyl-carrier protein (R10119, EC 2.3.1.179). Catalysed by 3-oxoacyl-[acyl-carrier-protein] synthase II: fabF.
7) 3-Ketopimeloyl-[acp] methyl ester => 3-Hydroxypimeloyl-[acp] methyl ester. 3-Ketopimeloyl-[acp] methyl ester + NADPH + H+ <=> 3-Hydroxypimeloyl-[acp] methyl ester + NADP+ (R10120, EC 1.1.1.100). Catalysed by 3-oxoacyl-[acyl-carrier protein] reductase: fabG, G4Z02_09575.
8) 3-Hydroxypimeloyl-[acp] methyl ester => Enoylpimeloyl-[acp] methyl ester. 3-Hydroxypimeloyl-[acp] methyl ester <=> Enoylpimeloyl-[acp] methyl ester + H2O (R10121, EC 4.2.1.59). Catalysed by 3-hydroxyacyl-[acyl-carrier-protein] dehydratase: fabZ.
9) Enoylpimeloyl-[acp] methyl ester => Pimeloyl-[acyl-carrier protein] methyl ester. Reaction R10122. No gene is listed for this step.
10) Pimeloyl-[acyl-carrier protein] methyl ester => Pimeloyl-[acyl-carrier protein]. Reaction R09725. No gene is listed for this step.

Reaction sequence 3 (genes listed for only part of it):
1) IMP => N6-(1,2-Dicarboxyethyl)-AMP. GTP + IMP + L-Aspartate <=> GDP + Orthophosphate + N6-(1,2-Dicarboxyethyl)-AMP (R01135, EC 6.3.4.4). Catalysed by adenylosuccinate synthase: G4Z02_03935.
2) N6-(1,2-Dicarboxyethyl)-AMP => AMP. N6-(1,2-Dicarboxyethyl)-AMP <=> Fumarate + AMP (R01083, EC 4.3.2.2). Catalysed by adenylosuccinate lyase: purB (G4Z02_03860).
3) AMP => ADP. ATP + AMP <=> 2 ADP (R00127, EC 2.7.4.3). Catalysed by adenylate kinase: G4Z02_05370.
4) ADP => ATP. Reaction R00331. No gene is listed for this step.

Reaction sequence 4 (genes listed for only part of it):
1) UMP <=> UDP. ATP + UMP <=> ADP + UDP (R00158, EC 2.7.4.22). Catalysed by uridylate kinase: G4Z02_06660.
2) UDP <=> UTP. Reaction R00156. No gene is listed for this step.
3) UTP => CTP. ATP + UTP + Ammonia <=> ADP + Orthophosphate + CTP (R00571, EC 6.3.4.2). Catalysed by CTP synthase: G4Z02_04230. Alternatively: ATP + UTP + L-Glutamine + H2O <=> ADP + Orthophosphate + CTP + L-Glutamate (R00573, EC 6.3.4.2). Catalysed by CTP synthase: G4Z02_04230.
4) CTP <=> CDP. Reaction R00570. No gene is listed for this step.

Reaction sequence 5 (genes listed for only part of it):
1) Octanoyl-[acp] => [Lipoyl-carrier protein E2]-N6-octanoyl-L-lysine. Octanoyl-[acp] + Lipoyl-carrier protein E2 <=> [Lipoyl-carrier protein E2]-N6-octanoyl-L-lysine + Acyl-carrier protein (R12427, EC 2.3.1.181). Catalysed by lipoyl(octanoyl) transferase: lipB (G4Z02_02660).
2) [Lipoyl-carrier protein E2]-N6-octanoyl-L-lysine => Enzyme N6-(dihydrolipoyl)lysine. Reaction R12423. No gene is listed for this step.
3) From the substrate of step 1: Octanoyl-[acp] => [Glycine cleavage system H]-N6-octanoyl-L-lysine. Octanoyl-[acp] + Glycine cleavage system H <=> [Glycine cleavage system H]-N6-octanoyl-L-lysine + Acyl-carrier protein (R12428, EC 2.3.1.181). Catalysed by lipoyl(octanoyl) transferase: lipB.
4) [Glycine cleavage system H]-N6-octanoyl-L-lysine => Dihydrolipoylprotein. Reaction R12424. No gene is listed for this step.

Further reactions:
  L-Glutamate => L-Glutamyl-tRNA(Glu). tRNA(Glu) + L-Glutamate + ATP <=> L-Glutamyl-tRNA(Glu) + Diphosphate + AMP (R05578, EC 6.1.1.24). Catalysed by nondiscriminating glutamyl-tRNA synthetase: G4Z02_06005.
  Riboflavin => FMN. ATP + Riboflavin <=> ADP + FMN (R00549, EC 2.7.1.26). Catalysed by riboflavin kinase / FMN adenylyltransferase: G4Z02_08930.
  FMN => FAD. ATP + FMN <=> Diphosphate + FAD (R00161, EC 2.7.7.2). Catalysed by riboflavin kinase / FMN adenylyltransferase: G4Z02_08930.
  Adenylyl-[sulfur-carrier protein] => Thiocarboxy-[sulfur-carrier protein]. [Enzyme]-S-sulfanylcysteine + Adenylyl-[sulfur-carrier protein] + Reduced acceptor <=> AMP + Thiocarboxy-[sulfur-carrier protein] + [Enzyme]-cysteine + Acceptor (R07461, EC 2.8.1.4). Catalysed by tRNA uracil 4-sulfurtransferase: thiI (G4Z02_00965).
  L-Tyrosine => Iminoglycine. L-Tyrosine + S-Adenosyl-L-methionine + Reduced acceptor <=> Iminoglycine + 4-Cresol + 5'-Deoxyadenosine + L-Methionine + Acceptor (R10246, EC 4.1.99.19). Catalysed by 2-iminoacetate synthase: hydG (G4Z02_06385).
  L-Formylkynurenine => L-Kynurenine. L-Formylkynurenine + H2O <=> Formate + L-Kynurenine (R01959, EC 3.5.1.9). Catalysed by arylformamidase: G4Z02_02375.
  Deamino-NAD+ => NAD+. ATP + Deamino-NAD+ + L-Glutamine + H2O <=> AMP + Diphosphate + NAD+ + L-Glutamate (R00257, EC 6.3.5.1). Catalysed by NAD+ synthase (glutamine-hydrolysing): G4Z02_08100.
  D-Fructose 6-phosphate => D-Mannose 6-phosphate. D-Mannose 6-phosphate <=> D-Fructose 6-phosphate (R00772, EC 5.3.1.8). Catalysed by mannose-6-phosphate isomerase: G4Z02_01710.
  Dihydropteroate => Dihydrofolate. ATP + Dihydropteroate + L-Glutamate <=> ADP + Orthophosphate + Dihydrofolate (R02237, EC 6.3.2.12, 6.3.2.17). Catalysed by dihydrofolate synthase / folylpolyglutamate synthase: G4Z02_08535.
  Dihydrofolate <=> Tetrahydrofolate. Tetrahydrofolate + NAD+ <=> Dihydrofolate + NADH + H+ (R00936, EC 1.5.1.3). Catalysed by dihydrofolate reductase: G4Z02_08715.
  Dihydrofolate <=> Tetrahydrofolate. Tetrahydrofolate + NADP+ <=> Dihydrofolate + NADPH + H+ (R00939, EC 1.5.1.3). Catalysed by dihydrofolate reductase: G4Z02_08715.
  UDP-glucose => UDP-glucuronate. UDP-glucose + H2O + 2 NAD+ <=> UDP-glucuronate + 2 NADH + 2 H+ (R00286, EC 1.1.1.22). Catalysed by UDPglucose 6-dehydrogenase: G4Z02_01730.
  Pantetheine 4'-phosphate => Dephospho-CoA. ATP + Pantetheine 4'-phosphate <=> Diphosphate + Dephospho-CoA (R03035, EC 2.7.7.3). Catalysed by pantetheine-phosphate adenylyltransferase: coaD (G4Z02_08205).
  Dethiobiotin => Biotin. Dethiobiotin + Sulfur donor + 2 S-Adenosyl-L-methionine + 2 e- + 2 H+ <=> Biotin + 2 L-Methionine + 2 5'-Deoxyadenosine (R01078, EC 2.8.1.6). Catalysed by biotin synthase: hydE (G4Z02_00305), hydE (G4Z02_06380).
  L-Valine <=> 3-Methyl-2-oxobutanoic acid. L-Valine + 2-Oxoglutarate <=> 3-Methyl-2-oxobutanoic acid + L-Glutamate (R01214, EC 2.6.1.42). Catalysed by branched-chain amino acid aminotransferase: G4Z02_00055.
  Dephospho-CoA => CoA. ATP + Dephospho-CoA <=> ADP + CoA (R00130, EC 2.7.1.24). Catalysed by dephospho-CoA kinase: G4Z02_07270.
  D-Ribose 5-phosphate + D-Glyceraldehyde 3-phosphate + L-Glutamine => Pyridoxal phosphate. D-Ribose 5-phosphate + D-Glyceraldehyde 3-phosphate + L-Glutamine <=> Pyridoxal phosphate + L-Glutamate + 3 H2O + Orthophosphate (R10089, EC 4.3.3.6). Catalysed by pyridoxal 5'-phosphate synthase pdxS subunit: pdxS (G4Z02_07360); pyridoxal 5'-phosphate synthase pdxT subunit: pdxT (G4Z02_07355).
  Dihydrofolate <=> Folate. Dihydrofolate + NAD+ <=> Folate + NADH + H+ (R02235, EC 1.5.1.3). Catalysed by dihydrofolate reductase: G4Z02_08715.
  Folate => Tetrahydrofolate. Tetrahydrofolate + 2 NAD+ <=> Folate + 2 NADH + 2 H+ (R00937, EC 1.5.1.3). Catalysed by dihydrofolate reductase: G4Z02_08715.
  Tetrahydrofolate <=> THF-L-glutamate. ATP + Tetrahydrofolate + L-Glutamate <=> ADP + Orthophosphate + THF-L-glutamate (R00942, EC 6.3.2.17). Catalysed by dihydrofolate synthase / folylpolyglutamate synthase: G4Z02_08535.
  Folate => Tetrahydrofolate. Tetrahydrofolate + 2 NADP+ <=> Folate + 2 NADPH + 2 H+ (R00940, EC 1.5.1.3). Catalysed by dihydrofolate reductase: G4Z02_08715.
  Dihydrofolate <=> Folate. Dihydrofolate + NADP+ <=> Folate + NADPH + H+ (R02236, EC 1.5.1.3). Catalysed by dihydrofolate reductase: G4Z02_08715.
  Enzyme N6-(dihydrolipoyl)lysine <=> Enzyme N6-(lipoyl)lysine. Enzyme N6-(dihydrolipoyl)lysine + NAD+ <=> Enzyme N6-(lipoyl)lysine + NADH + H+ (R07618, EC 1.8.1.4). Catalysed by dihydrolipoyl dehydrogenase: lpdA (G4Z02_01650), lpdA (G4Z02_09295).
  L-Methionine => S-Adenosyl-L-methionine. Orthophosphate + Diphosphate + S-Adenosyl-L-methionine <=> ATP + L-Methionine + H2O (R00177, EC 2.5.1.6). Catalysed by S-adenosylmethionine synthetase: G4Z02_00765.
  Nicotinate => Nicotinate D-ribonucleotide. Nicotinate D-ribonucleotide + Diphosphate + ADP + Orthophosphate <=> Nicotinate + 5-Phospho-alpha-D-ribose 1-diphosphate + ATP + H2O + H+ (R01724, EC 6.3.4.21). Catalysed by nicotinate phosphoribosyltransferase: G4Z02_02385.
  L-Cysteine => [Enzyme]-S-sulfanylcysteine. [Enzyme]-cysteine + L-Cysteine <=> [Enzyme]-S-sulfanylcysteine + L-Alanine (R07460, EC 2.8.1.7). Catalysed by cysteine desulfurase: G4Z02_07125.
  7,8-Dihydrobiopterin => Tetrahydrobiopterin. Tetrahydrobiopterin + NADP+ <=> 7,8-Dihydrobiopterin + NADPH + H+ (R11765, EC 1.5.1.3). Catalysed by dihydrofolate reductase: G4Z02_08715.
  THF-polyglutamate <=> THF-polyglutamate. ATP + THF-polyglutamate(n) + L-Glutamate <=> ADP + Orthophosphate + THF-polyglutamate(n+1) (R04241, EC 6.3.2.17). Catalysed by dihydrofolate synthase / folylpolyglutamate synthase: G4Z02_08535.

The pathway described above: Biosynthesis of cofactors - Candidatus Xianfuyuplasma coldseepsis
KEGG pathway xcl01240
Class: Pathway map

Modules complete in this genome:
  C1-unit interconversion, prokaryotes (M00140)
  Pyridoxal phosphate biosynthesis, R5P + glyceraldehyde-3P + glutamine => pyridoxal-P (M00916)
